# Arginine biosynthesis - Acidovorax sp. KKS102
KEGG pathway ack00220
Organism: Acidovorax sp. KKS102 (Prokaryotes > Bacteria > Betaproteobacteria > Acidovorax)
Derived from the reference map by orthology, which does not show that the pathway is active here.
Class: Metabolism > Amino acid metabolism

Ornithine biosynthesis, glutamate => ornithine (module M00028, complete in this genome)
1) L-Glutamate => N-Acetyl-L-glutamate. Acetyl-CoA + L-Glutamate <=> CoA + N-Acetyl-L-glutamate (R00259, EC 2.3.1.1). Catalysed by glutamate N-acetyltransferase / amino-acid N-acetyltransferase: argJ (C380_04540); amino-acid N-acetyltransferase: C380_13180; N-acetylglutamate synthase: C380_10585.
2) N-Acetyl-L-glutamate => N-Acetyl-L-glutamate 5-phosphate. ATP + N-Acetyl-L-glutamate <=> ADP + N-Acetyl-L-glutamate 5-phosphate (R02649, EC 2.7.2.8). Catalysed by acetylglutamate kinase: C380_03240.
3) N-Acetyl-L-glutamate 5-phosphate => N-Acetyl-L-glutamate 5-semialdehyde. N-Acetyl-L-glutamate 5-semialdehyde + Orthophosphate + NADP+ <=> N-Acetyl-L-glutamate 5-phosphate + NADPH + H+ (R03443, EC 1.2.1.38). Catalysed by N-acetyl-gamma-glutamyl-phosphate reductase: C380_23310, C380_04115.
4) N-Acetyl-L-glutamate 5-semialdehyde => N-Acetylornithine. N-Acetylornithine + 2-Oxoglutarate <=> N-Acetyl-L-glutamate 5-semialdehyde + L-Glutamate (R02283, EC 2.6.1.11). Catalysed by acetylornithine/N-succinyldiaminopimelate aminotransferase: C380_18640.
5) N-Acetylornithine => L-Ornithine. N-Acetylornithine + H2O <=> Acetate + L-Ornithine (R00669, EC 3.5.1.16). Catalysed by acetylornithine deacetylase: C380_02460. Alternatively: N-Acetylornithine + L-Glutamate <=> L-Ornithine + N-Acetyl-L-glutamate (R02282, EC 2.3.1.35). Catalysed by glutamate N-acetyltransferase / amino-acid N-acetyltransferase: argJ.

Arginine biosynthesis, ornithine => arginine (module M00844, complete in this genome)
1) Carbamoyl phosphate + L-Ornithine => L-Citrulline. Carbamoyl phosphate + L-Ornithine <=> Orthophosphate + L-Citrulline (R01398, EC 2.1.3.3). Catalysed by ornithine carbamoyltransferase: C380_18645.
2) L-Citrulline + L-Aspartate => N-(L-Arginino)succinate. ATP + L-Citrulline + L-Aspartate <=> AMP + Diphosphate + N-(L-Arginino)succinate (R01954, EC 6.3.4.5). Catalysed by argininosuccinate synthase: C380_13800.
3) N-(L-Arginino)succinate => L-Arginine + Fumarate. N-(L-Arginino)succinate <=> Fumarate + L-Arginine (R01086, EC 4.3.2.1). Catalysed by argininosuccinate lyase: C380_06960, C380_10325, C380_17125.

Further reactions
N-Acetyl-L-citrulline => L-Citrulline. N-Acetyl-L-citrulline + H2O <=> Acetate + L-Citrulline (R09107, EC 3.5.1.16). Catalysed by acetylornithine deacetylase: C380_02460.
Ammonia => L-Glutamine. ATP + L-Glutamate + Ammonia <=> ADP + Orthophosphate + L-Glutamine (R00253, EC 6.3.1.2). Catalysed by glutamine synthetase: C380_08495.
L-Arginine => L-Ornithine + Urea. L-Arginine + H2O <=> L-Ornithine + Urea (R00551, EC 3.5.3.1). Catalysed by arginase: C380_22420.
L-Glutamate <=> Ammonia. L-Glutamate + NAD+ + H2O <=> 2-Oxoglutarate + Ammonia + NADH + H+ (R00243, EC 1.4.1.3). Catalysed by glutamate dehydrogenase (NAD(P)+): C380_01030.
L-Glutamate <=> Ammonia. L-Glutamate + NADP+ + H2O <=> 2-Oxoglutarate + Ammonia + NADPH + H+ (R00248, EC 1.4.1.3, 1.4.1.4). Catalysed by glutamate dehydrogenase (NAD(P)+): C380_01030; glutamate dehydrogenase (NADP+): C380_07810.
L-Glutamine => Ammonia. L-Glutamine + H2O <=> L-Glutamate + Ammonia (R00256, EC 3.5.1.2, 3.5.1.38). Catalysed by glutaminase: C380_11625; glutamin-(asparagin-)ase: C380_03010.
Urea => Ammonia + HCO3-. Urea + 2 H2O <=> HCO3- + 2 Ammonia (R13420, EC 3.5.1.5). Catalysed by urease subunit alpha: ureC (C380_05040); urease subunit beta: C380_05045; urease subunit gamma: ureA (C380_05055).
2-Oxoglutarate => L-Glutamate. L-Alanine + 2-Oxoglutarate <=> Pyruvate + L-Glutamate (R00258, EC 2.6.1.2). Catalysed by alanine-synthesizing transaminase: C380_07540.
2-Oxoglutarate => L-Glutamate. L-Aspartate + 2-Oxoglutarate <=> Oxaloacetate + L-Glutamate (R00355, EC 2.6.1.1). Catalysed by aspartate aminotransferase: C380_07090.

Modules complete in this genome
Ornithine biosynthesis, glutamate => ornithine (M00028)
Arginine biosynthesis, ornithine => arginine (M00844)
